Inorganic Ion Transport and Metabolism in an organism or community that the file does not name
Subsystem of SRR9219888.asm1 (Gibbons-Lab/2021_microbiome_course_data), a genome-scale metabolic model of an organism or community that the file does not name. It holds 105 reactions and 117 genes.
The model file names no subsystems; reactions are grouped by the subsystem or pathway that their identifiers have in BiGG, VMH, KEGG or MetaCyc, so a group may be only a fragment of its pathway.

1. Arsenate reductase, EC 1.20.4.1
   Arsenate + 2 Reduced glutathione + 2 H+ -> Arsenite + Oxidized glutathione + H2O  (cytosol)
   Genes: k141_132_38 or (k141_208_179 and k141_265_81)

2. Calcium (Ca+2) transport out via proton antiport (periplasm)
   Calcium [cytosol] + H+ [periplasm] -> Calcium [periplasm] + H+ [cytosol]
   Genes: k141_79_20

3. Calcium / sodium antiporter (1:1)
   Calcium [cytosol] + Sodium [periplasm] <-> Calcium [periplasm] + Sodium [cytosol]
   Genes: k141_81_27

4. Coprogen(Fe(III)) reductase
   2 Coprogen + Reduced FMN -> 2 Coprogen unloaded (no Fe(III)) + 2 Fe2+ + FMN C17H19N4O9P + 2 H+  (cytosol)

5. Coprogen unloaded secretion
   Coprogen unloaded (no Fe(III)) [cytosol] + H+ [periplasm] -> Coprogen unloaded (no Fe(III)) [periplasm] + H+ [cytosol]

6. Coprogen unloaded secretion (extracellular)
   Coprogen unloaded (no Fe(III)) [periplasm] + H+ [periplasm] -> Coprogen unloaded (no Fe(III)) [extracellular space] + H+ [cytosol]

7. Iron (Fe+2) transport out via proton antiport (periplasm)
   Fe2+ [cytosol] + H+ [periplasm] -> Fe2+ [periplasm] + H+ [cytosol]
   Genes: k141_20_16

8. Iron (II) transport via ABC system (periplasm)
   ATP [cytosol] + Fe2+ [periplasm] + H2O [cytosol] -> ADP [cytosol] + Fe2+ [cytosol] + H+ [cytosol] + Phosphate [cytosol]
   Genes: k141_208_68 or (k141_296_3 and k141_296_4 and k141_296_5 and k141_296_6)

9. Iron (II) transport in via proton symport (periplasm)
   Fe2+ [periplasm] + H+ [periplasm] -> Fe2+ [cytosol] + H+ [cytosol]
   Genes: k141_153_16

10. Iron (+2) transport in via permease (no H+)
   Fe2+ [periplasm] -> Fe2+ [cytosol]
   Genes: k141_55_34

11. Ferroxidase, EC 1.16.3.1
   4 Fe2+ + 4 H+ + O2 -> 4 Iron (Fe3+) + 2 H2O  (periplasm)
   Genes: k141_187_3 or k141_284_14

12. Iron (III) transport via ABC system (periplasm to cytoplasm), EC 3.6.3.30
   ATP [cytosol] + Iron (Fe3+) [periplasm] + H2O [cytosol] -> ADP [cytosol] + Iron (Fe3+) [cytosol] + H+ [cytosol] + Phosphate [cytosol]
   Genes: k141_59_65 or (k141_173_20 and k141_285_19) or (k141_285_19 and k141_317_43) or (k141_59_65 and k141_8_31)

13. Cuprous Oxidase (Cu+1), EC 1.16.3
   4 Cu+ + 4 H+ + O2 -> 4 Copper + 2 H2O  (periplasm)
   Genes: k141_284_14

14. Copper transport in via permease (no H+)
   Copper [periplasm] -> Copper [cytosol]
   Genes: k141_55_34

15. Copper (Cu+2) ABC transporter (periplasm), EC 3.6.3.4
   ATP [cytosol] + Copper [cytosol] + H2O [cytosol] -> ADP [cytosol] + Copper [periplasm] + H+ [cytosol] + Phosphate [cytosol]
   Genes: k141_208_128 or k141_273_33

16. Cyanide sulfurtransferase (periplasmic), EC 2.8.1.1
   Hydrogen cyanide + Thiosulfate -> H+ + Sulfite + Thiocyanate  (periplasm)
   Genes: k141_293_59 or k141_59_66

17. 23dhbsz3  Fe III import
   2-3-dihydroxybenzoylserine trimer-Fe-III [extracellular space] + H+ [periplasm] -> 2-3-dihydroxybenzoylserine trimer-Fe-III [periplasm] + H+ [cytosol]
   Genes: (k141_118_18 and k141_118_19 and k141_204_8 and k141_220_45) or (k141_118_18 and k141_118_19 and k141_204_8 and k141_221_22)

18. 23dhbsz3 Fe III transport via ABC system periplasm
   ATP [cytosol] + 2-3-dihydroxybenzoylserine trimer-Fe-III [periplasm] + H2O [cytosol] -> ADP [cytosol] + 2-3-dihydroxybenzoylserine trimer-Fe-III [cytosol] + H+ [cytosol] + Phosphate [cytosol]
   Genes: k141_220_36 and k141_220_38 and k141_220_39 and k141_220_40

19. Fe(III)-(2,3-dihydroxybenzoylserine)3 reductase via NADPH
   2 2-3-dihydroxybenzoylserine trimer-Fe-III + Nicotinamide adenine dinucleotide phosphate - reduced -> 2 2-3-dihydroxybenzoylserine trimer + 2 Fe2+ + 3 H+ + Nicotinamide adenine dinucleotide phosphate  (cytosol)
   Genes: k141_55_9

20. 23DHBS polymer hydrolase
   2-3-dihydroxybenzoylserine trimer + H2O -> 2-3-dihydroxybenzoylserine dimer + 2,3-dihydroxybenzoylserine + H+  (cytosol)
   Genes: k141_220_44

21. 23DHBS polymer hydrolase
   2-3-dihydroxybenzoylserine dimer + H2O -> 2 2,3-dihydroxybenzoylserine + H+  (cytosol)
   Genes: k141_220_44

22. Fe3dhbzs3 Fe III reduction and offloading
   Flavin adenine dinucleotide reduced + 2 2-3-dihydroxybenzoylserine trimer-Fe-III -> 2 2-3-dihydroxybenzoylserine trimer + Flavin adenine dinucleotide oxidized + 2 Fe2+ + 4 H+  (cytosol)
   Genes: k141_220_44

23. Fe3dhbzs3 Fe III reduction and offloading
   2 2-3-dihydroxybenzoylserine trimer-Fe-III + Reduced FMN -> 2 2-3-dihydroxybenzoylserine trimer + 2 Fe2+ + FMN C17H19N4O9P + 4 H+  (cytosol)
   Genes: k141_220_44

24. Fe3dhbzs3 Fe III reduction and offloading
   2 2-3-dihydroxybenzoylserine trimer-Fe-III + Reduced riboflavin -> 2 2-3-dihydroxybenzoylserine trimer + 2 Fe2+ + 4 H+ + Riboflavin C17H20N4O6  (cytosol)
   Genes: k141_220_44

25. FMNH2-dependent monooxygenase, EC 1.14.14.5
   Reduced FMN + Isethionic acid + O2 -> FMN C17H19N4O9P + Glycolaldehyde + H2O + H+ + Sulfite  (cytosol)
   Genes: k141_23_27

26. FMNH2-dependent monooxygenase (methanesulfonate), EC 1.14.14.34, 1.14.14.5
   Reduced FMN + Methanesulfonate + O2 -> Formaldehyde + FMN C17H19N4O9P + H2O + H+ + Sulfite  (cytosol)
   Genes: k141_23_27

27. FMNH2-dependent monooxygenase (ethanesulfonate)
   Ethanesulfonate + Reduced FMN + O2 -> Acetaldehyde + FMN C17H19N4O9P + H2O + H+ + Sulfite  (cytosol)
   Genes: k141_23_27

28. FMNH2-dependent monooxygenase (butanesulfonate), EC 1.14.14.5
   Butanesulfonate + Reduced FMN + O2 -> Butanal + FMN C17H19N4O9P + H2O + H+ + Sulfite  (cytosol)
   Genes: k141_23_27

29. FMNH2-dependent monooxygenase (sulfoacetate)
   Reduced FMN + O2 + Sulfoacetate -> FMN C17H19N4O9P + Glyoxylate + H2O + H+ + Sulfite  (cytosol)
   Genes: k141_23_27

30. Ferric-dicitrate reductase via nadph
   2 Fe(III)dicitrate + Nicotinamide adenine dinucleotide phosphate - reduced -> 4 Citrate + 2 Fe2+ + H+ + Nicotinamide adenine dinucleotide phosphate  (cytosol)
   Genes: k141_55_9

31. Iron transport from ferric-dicitrate via ABC system (periplasm)
   ATP [cytosol] + Fe(III)dicitrate [periplasm] + H2O [cytosol] -> ADP [cytosol] + 2 Citrate [cytosol] + Iron (Fe3+) [cytosol] + H+ [cytosol] + Phosphate [cytosol]
   Genes: k141_106_18 or (k141_27_33 and k141_27_34) or (k141_106_18 and k141_106_19 and k141_106_20) or (k141_83_4 and k141_83_5 and k141_83_6 and k141_83_7)

32. Ferric 2,3-dihydroxybenzoylserine transport via ABC system (periplasm)
   ATP [cytosol] + Ferric 2,3-dihydroxybenzoylserine [periplasm] + H2O [cytosol] -> ADP [cytosol] + Ferric 2,3-dihydroxybenzoylserine [cytosol] + H+ [cytosol] + Phosphate [cytosol]
   Genes: k141_220_36 and k141_220_38 and k141_220_39 and k141_220_40

33. Release of Fe(III) from ferric 2,3-dihydroxybenzoylserine
   Ferric 2,3-dihydroxybenzoylserine -> 2,3-dihydroxybenzoylserine + Iron (Fe3+)  (cytosol)

34. Ferric-dicitrate transport via ABC system (periplasm)
   ATP [cytosol] + Fe(III)hydroxamate [periplasm] + H2O [cytosol] -> ADP [cytosol] + Fe(III)hydroxamate [cytosol] + H+ [cytosol] + Phosphate [cytosol]
   Genes: k141_106_18 and k141_106_19 and k141_106_20

35. Fe(III)hydroxamate reductase
   2 Fe(III)hydroxamate + Reduced FMN -> 2 Fe2+ + 2 Fe(III)hydoxamate, unloaded + FMN C17H19N4O9P + 2 H+  (cytosol)

36. Fe(III)hydroxamate unloaded secretion
   Fe(III)hydoxamate, unloaded [cytosol] + H+ [periplasm] -> Fe(III)hydoxamate, unloaded [periplasm] + H+ [cytosol]

37. Fe(III)hydroxamate unloaded secretion (extracellular)
   Fe(III)hydoxamate, unloaded [periplasm] + H+ [periplasm] -> Fe(III)hydoxamate, unloaded [extracellular space] + H+ [cytosol]

38. Fe-enterobactin transport via ABC system (periplasm), EC 3.6.3.34
   ATP [cytosol] + Fe-enterobactin [periplasm] + H2O [cytosol] -> ADP [cytosol] + Fe-enterobactin [cytosol] + H+ [cytosol] + Phosphate [cytosol]
   Genes: k141_220_36 and k141_220_38 and k141_220_39 and k141_220_40

39. Enterochelin Esterase (Fe containing)
   Fe-enterobactin + 3 H2O -> 3 2,3-dihydroxybenzoylserine + Iron (Fe3+) + 2 H+  (cytosol)
   Genes: k141_220_44

40. Enterochelin Esterase (Fe containing)
   Fe-enterobactin + H2O + H+ -> 2-3-dihydroxybenzoylserine trimer-Fe-III  (cytosol)
   Genes: k141_220_44

41. Fe-enterobactin reduction (Fe(III)-unloading)
   Flavin adenine dinucleotide reduced + 2 Fe-enterobactin -> 2 Enterochelin + Flavin adenine dinucleotide oxidized + 2 Fe2+ + 2 H+  (cytosol)
   Genes: k141_220_44

42. Enterochelin Esterase, EC 3.1.1
   Enterochelin + 3 H2O -> 3 2,3-dihydroxybenzoylserine + 2 H+  (cytosol)
   Genes: k141_220_44

43. Enterobactin hydrolase
   Enterochelin + H2O -> 2-3-dihydroxybenzoylserine trimer  (cytosol)
   Genes: k141_220_44

44. Fe-enterobactin reduction (Fe(III)-unloading)
   2 Fe-enterobactin + Reduced FMN -> 2 Enterochelin + 2 Fe2+ + FMN C17H19N4O9P + 2 H+  (cytosol)
   Genes: k141_220_44

45. Fe-enterobactin reduction (Fe(III)-unloading)
   2 Fe-enterobactin + Reduced riboflavin -> 2 Enterochelin + 2 Fe2+ + 2 H+ + Riboflavin C17H20N4O6  (cytosol)
   Genes: k141_220_44

46. Fe-enterobactin reduction via nadph
   2 Fe-enterobactin + Nicotinamide adenine dinucleotide phosphate - reduced -> 2 Enterochelin + 2 Fe2+ + H+ + Nicotinamide adenine dinucleotide phosphate  (cytosol)
   Genes: k141_55_9

47. Enterochelin transport (secretion periplasm)
   Enterochelin [periplasm] + H+ [periplasm] -> Enterochelin [extracellular space] + H+ [cytosol]
   Genes: k141_55_41

48. Ferroxamine transport via ABC system (periplasm)
   ATP [cytosol] + Generic ferrioxamine-Fe-III [periplasm] + H2O [cytosol] -> ADP [cytosol] + Generic ferrioxamine-Fe-III [cytosol] + H+ [cytosol] + Phosphate [cytosol]
   Genes: k141_106_18 or (k141_27_33 and k141_27_34) or (k141_106_18 and k141_106_19 and k141_106_20)

49. Ferroxamine reductase
   Flavin adenine dinucleotide reduced + 2 Generic ferrioxamine-Fe-III -> Flavin adenine dinucleotide oxidized + 2 Fe2+ + 2 Ferroxamine minus Fe(3) + 2 H+  (cytosol)
   Genes: k141_100_89 or k141_173_45

50. Ferroxamine (minus Fe3) secretion (to periplasm)
   Ferroxamine minus Fe(3) [cytosol] + H+ [periplasm] -> Ferroxamine minus Fe(3) [periplasm] + H+ [cytosol]

51. Ferroxamine (minus Fe3) secretion (to extracellular)
   Ferroxamine minus Fe(3) [periplasm] + H+ [periplasm] -> Ferroxamine minus Fe(3) [extracellular space] + H+ [cytosol]

52. Ferroxamine reductase
   2 Generic ferrioxamine-Fe-III + Reduced FMN -> 2 Fe2+ + 2 Ferroxamine minus Fe(3) + FMN C17H19N4O9P + 2 H+  (cytosol)
   Genes: k141_100_89 or k141_173_45

53. Ferroxamine reductase
   2 Generic ferrioxamine-Fe-III + Reduced riboflavin -> 2 Fe2+ + 2 Ferroxamine minus Fe(3) + 2 H+ + Riboflavin C17H20N4O6  (cytosol)
   Genes: k141_100_89 or k141_173_45

54. Mercury (Hg+2) ABC transporter (periplasm)
   ATP [cytosol] + H2O [cytosol] + Mercury charged 2 [cytosol] -> ADP [cytosol] + H+ [cytosol] + Mercury charged 2 [periplasm] + Phosphate [cytosol]
   Genes: k141_208_128

55. Mercury (Hg+2) transport out via proton antiport (periplasm)
   H+ [periplasm] + Mercury charged 2 [cytosol] -> H+ [cytosol] + Mercury charged 2 [periplasm]
   Genes: k141_20_16

56. Magnesium (+2) transport in via diffusion
   Magnesium [periplasm] -> Magnesium [cytosol]
   Genes: k141_100_50 or k141_293_85

57. Magnesium (Mg+2) ABC transporter (ubtake, periplasm), EC 3.6.3.2
   ATP [cytosol] + H2O [cytosol] + Magnesium [periplasm] -> ADP [cytosol] + H+ [cytosol] + Magnesium [cytosol] + Phosphate [cytosol]
   Genes: k141_136_12 or k141_253_9

58. Molybdate transport via ABC system (periplasm), EC 3.6.3.29
   ATP [cytosol] + H2O [cytosol] + Molybdate [periplasm] -> ADP [cytosol] + H+ [cytosol] + Molybdate [cytosol] + Phosphate [cytosol]
   Genes: k141_225_118 or (k141_225_117 and k141_225_118) or (k141_225_117 and k141_225_118 and k141_225_119) or (k141_285_19 and k141_285_20 and k141_285_21) or (k141_20_19 and k141_285_19 and k141_285_20 and k141_285_21) or (k141_285_19 and k141_285_20 and k141_285_21 and k141_285_22)

59. Nitrious oxide transport (diffusion)
   Nitrous oxide [periplasm] <-> Nitrous oxide [cytosol]
   Genes: none (spontaneous)

60. Sodium proton antiporter (H:NA is 1.5) (periplasm)
   3 H+ [periplasm] + 2 Sodium [cytosol] -> 3 H+ [cytosol] + 2 Sodium [periplasm]
   Genes: k141_27_18

61. Sodium proton antiporter (H:NA is 2) (periplasm)
   2 H+ [periplasm] + Sodium [cytosol] -> 2 H+ [cytosol] + Sodium [periplasm]
   Genes: k141_317_95

62. Sodium transport out via proton antiport (cytoplasm to periplasm)
   H+ [periplasm] + Sodium [cytosol] -> H+ [cytosol] + Sodium [periplasm]
   Genes: k141_128_118 or k141_208_13 or k141_225_35 or k141_279_2 or k141_27_25 or k141_79_20

63. Ammonia reversible transport (periplasm)
   Ammonium [periplasm] <-> Ammonium [cytosol]
   Genes: k141_282_10 (can also be spontaneous)

64. NO transport (diffusion)
   Nitric oxide [periplasm] <-> Nitric oxide [cytosol]
   Genes: none (spontaneous)

65. O2 transport via diffusion (periplasm)
   O2 [periplasm] <-> O2 [cytosol]
   Genes: none (spontaneous)

66. Phosphate reversible transport via symport (periplasm)
   H+ [periplasm] + Phosphate [periplasm] -> H+ [cytosol] + Phosphate [cytosol]
   Genes: k141_118_2 or k141_208_158

67. Phosphate export via facillated diffusion (periplasm)
   Phosphate [cytosol] -> Phosphate [periplasm]
   Genes: k141_103_9

68. Phosphate transport via ABC system (uptake, periplasm), EC 3.6.3.27
   ATP [cytosol] + H2O [cytosol] + Phosphate [periplasm] -> ADP [cytosol] + H+ [cytosol] + 2 Phosphate [cytosol]
   Genes: (k141_25_24 and k141_25_25 and k141_25_26) or (k141_25_23 and k141_25_24 and k141_25_25 and k141_25_26) or (k141_208_86 and k141_25_23 and k141_25_24 and k141_25_25 and k141_25_26)

69. Salmochelin S4 Fe III transport via ABC system periplasm
   ATP [cytosol] + H2O [cytosol] + Salmochelin-S4-Fe-III [periplasm] -> ADP [cytosol] + H+ [cytosol] + Phosphate [cytosol] + Salmochelin-S4-Fe-III [cytosol]
   Genes: k141_220_36 and k141_220_38 and k141_220_39 and k141_220_40

70. Salmochelin S4 Fe III reduction Fe III unloading
   Reduced FMN + 2 Salmochelin-S4-Fe-III -> 2 Fe2+ + FMN C17H19N4O9P + 4 H+ + 2 Salmochelin-S4  (cytosol)

71. Salmochelin S4 transport secretion periplasm
   H+ [periplasm] + Salmochelin-S4 [periplasm] -> H+ [cytosol] + Salmochelin-S4 [extracellular space]

72. Selenite transport via diffusion, cytosol
   Selenite [extracellular space] <-> Selenite [cytosol]

73. Selenatenate transport via ABC system (periplasm)
   ATP [cytosol] + H2O [cytosol] + Selenate [periplasm] -> ADP [cytosol] + H+ [cytosol] + Phosphate [cytosol] + Selenate [cytosol]
   Genes: (k141_20_19 and k141_285_19 and k141_285_21) or (k141_23_25 and k141_23_26 and k141_23_28) or (k141_268_20 and k141_268_21 and k141_268_22) or (k141_20_19 and k141_285_19 and k141_285_20 and k141_285_21) or (k141_285_19 and k141_285_20 and k141_285_21 and k141_285_22)

74. Selenate reductase
   Menaquinol 8 + Selenate -> H2O + Menaquinone 8 + Selenite  (cytosol)
   Genes: k141_283_5 or (k141_160_22 and k141_160_23) or (k141_160_22 and k141_160_23 and k141_160_24 and k141_160_25)

75. Selenate transport via proton symport (periplasm)
   2 H+ [periplasm] + Selenate [periplasm] -> 2 H+ [cytosol] + Selenate [cytosol]
   Genes: k141_285_19 and k141_285_20 and k141_285_21 and k141_285_22

76. Selenite ABC transporter (periplasm)
   ATP [cytosol] + H2O [cytosol] + Selenite [periplasm] -> ADP [cytosol] + H+ [cytosol] + Phosphate [cytosol] + Selenite [cytosol]
   Genes: (k141_20_19 and k141_285_19 and k141_285_20 and k141_285_21) or (k141_285_19 and k141_285_20 and k141_285_21 and k141_285_22)

77. Selenite transport via proton symport (periplasm)
   H+ [periplasm] + Selenite [periplasm] -> H+ [cytosol] + Selenite [cytosol]
   Genes: k141_285_19 and k141_285_20 and k141_285_21 and k141_285_22

78. Sulfate transport in via proton symport (periplasm to cytoplasm)
   H+ [periplasm] + Sulfate [periplasm] -> H+ [cytosol] + Sulfate [cytosol]
   Genes: k141_285_11 or k141_91_11

79. Sulfate transport via ABC system (periplasm), EC 3.6.3.25
   ATP [cytosol] + H2O [cytosol] + Sulfate [periplasm] -> ADP [cytosol] + H+ [cytosol] + Phosphate [cytosol] + Sulfate [cytosol]
   Genes: (k141_225_117 and k141_225_118 and k141_225_119) or (k141_285_19 and k141_285_20 and k141_285_21) or (k141_20_19 and k141_285_19 and k141_285_20 and k141_285_21) or (k141_285_19 and k141_285_20 and k141_285_21 and k141_285_22)

80. Thiosulfate transport via ABC system (periplasm), EC 3.6.3.25
   ATP [cytosol] + H2O [cytosol] + Thiosulfate [periplasm] -> ADP [cytosol] + H+ [cytosol] + Phosphate [cytosol] + Thiosulfate [cytosol]
   Genes: (k141_285_19 and k141_285_20 and k141_285_21) or (k141_20_19 and k141_285_19 and k141_285_20 and k141_285_21) or (k141_285_19 and k141_285_20 and k141_285_21 and k141_285_22)

81. Cadmium (Cd+2) ABC transporter (periplasm), EC 3.6.3.3, 3.6.3.46
   ATP [cytosol] + Cadmium [cytosol] + H2O [cytosol] -> ADP [cytosol] + Cadmium [periplasm] + H+ [cytosol] + Phosphate [cytosol]
   Genes: k141_208_128

82. Cadmium (+2) transport in via permease (no H+)
   Cadmium [periplasm] -> Cadmium [cytosol]
   Genes: k141_55_34

83. Cadmium (Cd+2) transport out via proton antiport (periplasm)
   Cadmium [cytosol] + H+ [periplasm] -> Cadmium [periplasm] + H+ [cytosol]
   Genes: k141_20_16 or k141_225_130

84. Chloride transport out via proton antiport (2:1) (periplasm)
   2 Chloride [cytosol] + H+ [periplasm] -> 2 Chloride [periplasm] + H+ [cytosol]
   Genes: k141_106_22 or k141_160_20

85. Chloride ion transport in via diffusion (periplasm)
   Chloride [periplasm] -> Chloride [cytosol]
   Genes: k141_160_20

86. Cobalt (Co+2) ABC transporter (periplasm)
   ATP [cytosol] + Co2+ [cytosol] + H2O [cytosol] -> ADP [cytosol] + Co2+ [periplasm] + H+ [cytosol] + Phosphate [cytosol]
   Genes: k141_208_128 or (k141_226_10 and k141_270_14)

87. Cobalt transport in via permease (no H+)
   Co2+ [periplasm] -> Co2+ [cytosol]
   Genes: k141_100_50 or k141_293_85 or k141_55_34

88. Cobalt (Co+2) transport out via proton antiport (periplasm)
   Co2+ [cytosol] + H+ [periplasm] -> Co2+ [periplasm] + H+ [cytosol]
   Genes: k141_20_16 or k141_225_130

89. Cobalt II transport via ABC system periplasm I
   ATP [cytosol] + Co2+ [periplasm] + H2O [cytosol] -> ADP [cytosol] + Co2+ [cytosol] + H+ [cytosol] + Phosphate [cytosol]
   Genes: k141_128_10 or k141_226_10 or (k141_226_10 and k141_270_14)

90. Potassium ABC transporter (periplasm), EC 3.6.3.10, 3.6.3.12
   ATP [cytosol] + H2O [cytosol] + Potassium [periplasm] -> ADP [cytosol] + H+ [cytosol] + Potassium [cytosol] + Phosphate [cytosol]
   Genes: (k141_288_48 and k141_288_49 and k141_288_50) or (k141_288_47 and k141_288_48 and k141_288_49 and k141_288_50)

91. Potassium transport out via proton antiport (periplasm)
   H+ [periplasm] + Potassium [cytosol] -> H+ [cytosol] + Potassium [periplasm]
   Genes: k141_128_90 or k141_208_13 or k141_225_35 or k141_279_2 or k141_27_25 or k141_317_64 or k141_79_20

92. Potassium transport in via proton symport (periplasm)
   H+ [periplasm] + Potassium [periplasm] -> H+ [cytosol] + Potassium [cytosol]
   Genes: k141_155_3 or k141_187_37 or k141_80_1 or (k141_100_94 and k141_187_37) or (k141_187_37 and k141_293_42) or (k141_100_94 and k141_187_37 and k141_293_42)

93. Manganese (Mn+2) transport out via proton antiport (periplasm)
   H+ [periplasm] + Manganese [cytosol] -> H+ [cytosol] + Manganese [periplasm]
   Genes: k141_20_16 or k141_225_130

94. Manganese transport in via permease (no H+)
   Manganese [periplasm] -> Manganese [cytosol]
   Genes: k141_55_34

95. Manganese Mn2 transport via ABC system periplasm, EC 3.6.3.35
   ATP [cytosol] + H2O [cytosol] + Manganese [periplasm] -> ADP [cytosol] + H+ [cytosol] + Manganese [cytosol] + Phosphate [cytosol]
   Genes: k141_214_33 or (k141_214_34 and k141_296_4) or (k141_296_3 and k141_296_4 and k141_296_5) or (k141_296_3 and k141_296_4 and k141_296_5 and k141_296_6)

96. Nickle (Ni+2) ABC transporter (periplasm), EC 3.6.3.24
   ATP [cytosol] + H2O [cytosol] + Nickel [cytosol] -> ADP [cytosol] + H+ [cytosol] + Nickel [periplasm] + Phosphate [cytosol]
   Genes: k141_208_128 or k141_208_139 or k141_208_140

97. Nickel (+2) transport in via permease (no H+)
   Nickel [periplasm] -> Nickel [cytosol]
   Genes: k141_100_50 or k141_293_85

98. Nickle (Ni+2) transport out via proton antiport (periplasm)
   H+ [periplasm] + Nickel [cytosol] -> H+ [cytosol] + Nickel [periplasm]
   Genes: k141_20_16 or k141_225_130

99. Nickel transport via ABC system (uptake, periplasm), EC 3.6.3.24
   ATP [cytosol] + H2O [cytosol] + Nickel [periplasm] -> ADP [cytosol] + H+ [cytosol] + Nickel [cytosol] + Phosphate [cytosol]
   Genes: k141_208_136 or k141_253_9 or (k141_226_10 and k141_270_14) or (k141_208_136 and k141_208_137 and k141_208_138 and k141_208_139 and k141_208_140)

100. Nitrite transport in via proton symport, reversible (periplasm)
   H+ [periplasm] + Nitrite [periplasm] -> H+ [cytosol] + Nitrite [cytosol]
   Genes: k141_109_5 or k141_164_13 or k141_208_30 or k141_79_12

101. Nitrate transport in via nitrite antiport (periplasm)
   Nitrite [cytosol] + Nitrate [periplasm] -> Nitrite [periplasm] + Nitrate [cytosol]
   Genes: k141_109_5 or k141_79_12

102. Zinc (Zn+2) ABC transporter, efflux (periplasm), EC 3.6.3.5
   ATP [cytosol] + H2O [cytosol] + Zinc [cytosol] -> ADP [cytosol] + H+ [cytosol] + Phosphate [cytosol] + Zinc [periplasm]
   Genes: k141_208_128

103. Zinc transport in via permease (no H+)
   Zinc [periplasm] -> Zinc [cytosol]
   Genes: k141_55_34

104. Zinc (Zn+2) transport out via proton antiport (periplasm)
   H+ [periplasm] + Zinc [cytosol] -> H+ [cytosol] + Zinc [periplasm]
   Genes: k141_20_16 or k141_225_130

105. Zinc (Zn+2) transport via ABC system (periplasm), EC 3.6.3.5
   ATP [cytosol] + H2O [cytosol] + Zinc [periplasm] -> ADP [cytosol] + H+ [cytosol] + Phosphate [cytosol] + Zinc [cytosol]
   Genes: k141_214_33 or (k141_214_32 and k141_214_34) or (k141_214_34 and k141_296_4) or (k141_214_32 and k141_214_33 and k141_214_34)